A KEGG organism pathway
Organism: Streptomyces sp. VB1 (Prokaryotes > Bacteria > Actinomycetota > Streptomyces)
Derived from the reference map by orthology, which does not show that the pathway is active here.
Only part of this genome's gene assignments is listed here.

[Reactions]
Gangliotriaosylceramide-II3 sulfate => Lactosylceramide sulfate. Gangliotriaosylceramide-II3 sulfate + H2O <=> Lactosylceramide sulfate + N-Acetyl-D-galactosamine (R12963, EC 3.2.1.52). Catalysed by hexosaminidase: OH133_24035.
Globoside => alpha-D-Galactosyl-(1->4)-beta-D-galactosyl-(1->4)-beta-D-glucosyl-(1<->1)-ceramide. alpha-D-Galactosyl-(1->4)-beta-D-galactosyl-(1->4)-beta-D-glucosyl-(1<->1)-ceramide + N-Acetyl-D-galactosamine <=> Globoside + H2O (R04184, EC 3.2.1.52). Catalysed by hexosaminidase: OH133_24035.
N-Acetyl-D-galactosaminyl-(N-acetylneuraminyl)-D-galactosyl-D-glucosylceramide => GM3. N-Acetyl-D-galactosaminyl-(N-acetylneuraminyl)-D-galactosyl-D-glucosylceramide + H2O <=> GM3 + N-Acetyl-D-galactosamine (R04586, EC 3.2.1.52). Catalysed by hexosaminidase: OH133_24035.
GA2 => Lactosylceramide. GA2 + H2O <=> Lactosylceramide + N-Acetyl-D-galactosamine (R03492, EC 3.2.1.52). Catalysed by hexosaminidase: OH133_24035.

Name of this pathway: Sphingolipid metabolism - Streptomyces sp. VB1
KEGG pathway stvb00600
Class: Metabolism > Lipid metabolism
